One subsystem of 16bestgem Ectocarpus sp7, a genome-scale metabolic model of Ectocarpus: 3 reactions and 5 genes.

1. arsenate reductase (glutaredoxin)
   a reduced glutaredoxin + 2 H+ + arsenate + glutathione -> arsenous acid + a [glutaredoxin]-glutathione disulfide + H2O  (cytosol)
   Genes: (Ec_26_003600_2 and Ec_26_003600_1) or (Ec_05_001560_1) or (Ec_27_005140_1 and Ec_27_005140_2)

2. RXN-21019
   arsenous acid + 3 glutathione -> arsenic triglutathione + 3 H2O  (cytosol)

3. RXN-22315
   arsenous acid <-> arsenite + H+  (cytosol)

Genes: Ec_26_003600_2, Ec_26_003600_1, Ec_05_001560_1, Ec_27_005140_1, Ec_27_005140_2

Subsystem: arsenic detoxification (yeast)